One subsystem of AGORA2 Salmonella enterica subsp enterica serovar Agona str 63 H 87, a genome-scale metabolic model of Salmonella enterica subsp enterica serovar Agona str 63 H 87, version 2.01: 20 reactions and 36 genes.

1. aspartate kinase, irreversible
   L-aspartate + ATP → 4-Phospho-L-aspartate + ADP  (cytosol)
   Genes: 1265619.3.1861.peg or 1265619.3.3799.peg or 1265619.3.3800.peg or 1265619.3.4076.peg

2. aspartate-semialdehyde dehydrogenase, EC 1.2.1.11
   L-Aspartate 4-semialdehyde + NADP+ + phosphate ⇌ 4-Phospho-L-aspartate + H+ + NADPH  (cytosol)
   Genes: 1265619.3.1697_2.peg

3. Choline sulfate sulfohydrolase, EC 3.1.6.6
   Choline sulfate + H2O → Choline + H+ + sulfate  (cytosol)
   Genes: SA63_RS11920

4. choline dehydrogenase, EC 1.1.1.-, 1.1.1.1
   Choline + NAD+ → betaine aldehyde + H+ + NADH  (cytosol)
   Genes: SA63_RS07475 or WP_000864936.1 or WP_000152567.1 or SA63_RS19590 or SA63_RS06530

5. homoserine dehydrogenase (NADH), EC 1.1.1.3
   L-homoserine + NAD+ ⇌ L-Aspartate 4-semialdehyde + H+ + NADH  (cytosol)
   Genes: 1265619.3.1861_1.peg or 1265619.3.4076_1.peg

6. homoserine dehydrogenase (NADPH), EC 1.1.1.3
   L-homoserine + NADP+ ⇌ L-Aspartate 4-semialdehyde + H+ + NADPH  (cytosol)
   Genes: 1265619.3.1861.peg or 1265619.3.4076.peg

7. homoserine kinase, EC 2.7.1.39
   ATP + L-homoserine → ADP + H+ + O-phosphonato-L-homoserine(2-)  (cytosol)
   Genes: 1265619.3.1862_6.peg

8. Threonine Synthase, EC 4.2.3.1
   H2O + O-phosphonato-L-homoserine(2-) → phosphate + L-threonine  (cytosol)
   Genes: 1265619.3.1863.peg

9. Threonine aldolase
   L-threonine → Acetaldehyde + Glycine  (cytosol)
   Genes: 1265619.3.4167.peg

10. glycine-cleavage complex, EC 1.4.4.2
   Glycine + H+ + Lipoylprotein → S-Aminomethyldihydrolipoylprotein + CO2  (cytosol)
   Genes: SA63_RS03200

11. glycine cleavage complex, EC 2.1.2.10
   S-Aminomethyldihydrolipoylprotein + 5,6,7,8-Tetrahydrofolate → Dihydrolipolprotein + 5,10-Methylenetetrahydrofolate + Ammonium  (cytosol)
   Genes: (SA63_RS03210 and SA63_RS03205) or (SA63_RS12155 or WP_001028589.1)

12. glycine-cleavage complex, EC 1.8.1.4
   Dihydrolipolprotein + NAD+ → H+ + Lipoylprotein + NADH  (cytosol)
   Genes: (SA63_RS03205 and SA63_RS03200) or (SA63_RS03205 and unknown genes or WP_000972961.1

13. Glycine Hydroxymethyltransferase, Reversible, EC 2.1.2.1
   L-serine + 5,6,7,8-Tetrahydrofolate ⇌ Glycine + H2O + 5,10-Methylenetetrahydrofolate  (cytosol)
   Genes: 1265619.3.4354.peg

14. glycine C-acetyltransferase irreversible
   Acetyl-CoA + Glycine → L-2-amino-3-oxobutanoic acid + CoA  (cytosol)
   Genes: 1265619.3.3995_4.peg

15. L-threonine dehydrogenase, EC 1.1.1.103
   NAD+ + L-threonine → L-2-amino-3-oxobutanoic acid + H+ + NADH  (cytosol)
   Genes: 1265619.3.3994.peg

16. L-Threonine Deaminase, EC 4.3.1.19
   L-threonine → 2-Oxobutanoate + Ammonium  (cytosol)
   Genes: 1265619.3.211_2.peg or 1265619.3.4413_3.peg

17. O-carbamoyl-L-serine ammonia-lyase (decarboxylating; pyruvate-forming)
   H2O + H+ + O-Carbamoyl-L-serine ⇌ CO2 + 2 Ammonium + Pyruvate  (cytosol)
   Genes: WP_000626384.1 or WP_001518989.1 or WP_000624277.1

18. Phosphoserine Transaminase, EC 2.6.1.52
   3-phosphonatooxypyruvate(3-) + L-glutamate → 2-Oxoglutarate + O-Phospho-L-serine  (cytosol)
   Genes: 1265619.3.2918_2.peg

19. Phosphoserine Phosphatase (L-Serine), EC 3.1.3.3
   H2O + O-Phospho-L-serine → phosphate + L-serine  (cytosol)
   Genes: 1265619.3.1838_4.peg or 1265619.3.1839_4.peg or 1265619.3.4643_4.peg

20. d_Serine deaminase, EC 4.3.1.18
   D-serine → Ammonium + Pyruvate  (cytosol)
   Genes: SA63_RS13160 or WP_000427987.1

Genes: 1265619.3.1697_2.peg, 1265619.3.1861.peg, 1265619.3.3799.peg, 1265619.3.3800.peg, 1265619.3.4076.peg, SA63_RS07475, WP_000864936.1, WP_000152567.1, SA63_RS19590, SA63_RS06530, SA63_RS11920, SA63_RS03200, SA63_RS03210, SA63_RS03205, SA63_RS12155, WP_001028589.1, WP_000972961.1, 1265619.3.4354.peg, 1265619.3.3995_4.peg, 1265619.3.1861_1.peg, 1265619.3.4076_1.peg, 1265619.3.1862_6.peg, WP_000626384.1, WP_001518989.1, WP_000624277.1, 1265619.3.2918_2.peg, 1265619.3.1838_4.peg, 1265619.3.1839_4.peg, 1265619.3.4643_4.peg, SA63_RS13160, WP_000427987.1, 1265619.3.4167.peg, 1265619.3.3994.peg, 1265619.3.211_2.peg, 1265619.3.4413_3.peg, 1265619.3.1863.peg

Subsystem: Glycine, serine, alanine, and threonine metabolism